A KEGG organism pathway
Organism: Anoxybacillus sp. B2M1 (Prokaryotes > Bacteria > Bacilli > Anoxybacillus)
Projected from a reference pathway through KEGG orthologs, so not all of it need apply to this organism.

Reactions:
* Benzoyl phosphate => Benzoate. Benzoyl phosphate + H2O <=> Benzoate + Orthophosphate (R01421, EC 3.6.1.7). Catalysed by acylphosphatase: acyP (GFC28_2133).
* Crotonoyl-CoA => (S)-3-Hydroxybutanoyl-CoA. (S)-3-Hydroxybutanoyl-CoA <=> Crotonoyl-CoA + H2O (R03026, EC 4.2.1.17). Catalysed by enoyl-CoA hydratase: GFC28_417.
* Benzonitrile => Benzoate. Benzonitrile + 2 H2O <=> Benzoate + Ammonia (R05591, EC 3.5.5.1). Catalysed by nitrilase: GFC28_1560.
* 3-Hydroxy-5-oxohexanoate => 3-Hydroxy-5-oxohexanoyl-CoA. 3-Hydroxy-5-oxohexanoate + Acetyl-CoA <=> 3-Hydroxy-5-oxohexanoyl-CoA + Acetate (R07832, EC 2.8.3.8). Catalysed by acetate CoA/acetoacetate CoA-transferase alpha subunit: GFC28_577; acetate CoA/acetoacetate CoA-transferase beta subunit: GFC28_578.

This pathway is Aminobenzoate degradation - Anoxybacillus sp. B2M1.
KEGG pathway anm00627
Class: Metabolism > Xenobiotics biodegradation and metabolism
